L-isoleucine biosynthesis III in an organism or community that the file does not name
Subsystem of HS (PaulineGHG/aucomana), a genome-scale metabolic model of an organism or community that the file does not name. It holds 5 reactions and 10 genes.

1. 2-aceto-2-hydroxy-butyrate synthase
   H+ + pyruvate + 2-oxobutanoate -> (S)-2-aceto-2-hydroxybutanoate + CO2  (cytosol)
   Genes: (EcHS_A3883) or (EcHS_A3986) or (EcHS_A0083) or (EcHS_A0084) or (EcHS_A3884) or (EcHS_A3985)

2. ketol-acid reductoisomerase
   H+ + (S)-2-aceto-2-hydroxybutanoate + NADPH -> (R)-2,3-dihydroxy-3-methylpentanoate + NADP+  (cytosol)
   Genes: EcHS_A3990

3. 2,3-Dihydroxy-3-methylvalerate dehydratase
   (R)-2,3-dihydroxy-3-methylpentanoate -> H2O + (3S)-3-methyl-2-oxopentanoate  (cytosol)
   Genes: EcHS_A3988

4. branched-chain-amino-acid transaminase
   L-isoleucine + 2-oxoglutarate <-> L-glutamate + (3S)-3-methyl-2-oxopentanoate  (cytosol)
   Genes: EcHS_A3987

5. L-threo-3-Methylaspartate carboxy-aminomethylmutase
   (2S, 3S)-3-methylaspartate <-> L-glutamate  (cytosol)
   Genes: EcHS_A4255

Genes: EcHS_A3990, EcHS_A3883, EcHS_A3986, EcHS_A0083, EcHS_A0084, EcHS_A3884, EcHS_A3985, EcHS_A3987, EcHS_A3988, EcHS_A4255